bin_133 (David-Lee86/min-com-choc): folate polyglutamylation
Organism: an organism or community that the file does not name
5 reactions and 5 genes.

1. 5,10-Methylenetetrahydrofolate:glycine hydroxymethyltransferase (GLYOHMETRANS-RXN)
   L-serine + a tetrahydrofolate <=> glycine + a 5,10-methylenetetrahydrofolate + H2O  (cytosol)
   Genes: (bin_133_contig12_2223_3479_-) or (bin_133_contig14_77311_77463_-)

2. RXN0-2921
   a 5,10-methylenetetrahydrofolate + L-glutamate + ATP => a 5,10-methylenetetrahydrofolate + ADP + phosphate  (cytosol)
   Genes: (bin_133_contig2_104574_105869_+) or (bin_133_contig12_11882_13189_-)

3. FPGS (FOLYLPOLYGLUTAMATESYNTH-RXN)
   a tetrahydrofolate + L-glutamate + ATP => a tetrahydrofolate + ADP + phosphate  (cytosol)
   Genes: (bin_133_contig2_104574_105869_+) or (bin_133_contig12_11882_13189_-)

4. Formate:tetrahydrofolate ligase (ADP-forming) (FORMATETHFLIG-RXN)
   a tetrahydrofolate + ATP + formate => an N10-formyltetrahydrofolate + ADP + phosphate  (cytosol)
   Genes: bin_133_contig11_66875_68536_+

5. FORMYLTHFGLUSYNTH-RXN
   an N10-formyltetrahydrofolate + L-glutamate + ATP => an N10-formyltetrahydrofolate + ADP + phosphate  (cytosol)
   Genes: (bin_133_contig2_104574_105869_+) or (bin_133_contig12_11882_13189_-)